0_base (AuReMe/MeneVal): superpathway of pentose and pentitol degradation
Organism: an organism or community that the file does not name
3 reactions and 2 genes.
The model file names no subsystems; reactions are grouped by the subsystem or pathway that their identifiers have in BiGG, VMH, KEGG or MetaCyc, so a group may be only a fragment of its pathway.

reaction | equation | compartment | EC | gene rule | PMID
RXN-14807 | D-arabinofuranose <=> D-Arabinose | cytosol | - | - | -
L-Arabitol:NADP+ 1-oxidoreductase | L-arabinitol + NADP+ <=> NADPH + L-Arabinose + H+ | cytosol | - | c0244 | -
Xylose isomerase | D-xylose <=> D-xylulose | cytosol | - | c4385 | -